miBC2022_Pumilibacter_muris_CLA_AA_M08-draft (thh32/MiMiC2): thiazole component of thiamine diphosphate biosynthesis II
Organism: an organism or community that the file does not name
3 reactions and 2 genes.

1. 1-Deoxy-D-xylulose-5-phosphate pyruvate-lyase (carboxylating), EC 2.2.1.7, 4.1.3.37
   Pyruvate + H+ + Glyceraldehyde3-phosphate -> CO2 + 1-deoxy-D-xylulose5-phosphate  (cytosol)
   Genes: NODE_1_length_542186_cov_348.989008_417155_415350
   KEGG R05636; MetaNetX MNXR97831

2. RXN-9787, EC 2.8.1.7
   L-Cysteine + a [ThiI sulfur-carrier protein]-L-cysteine -> L-Alanine + a ThiI persulfide  (cytosol)
   Genes: NODE_1_length_542186_cov_348.989008_449881_448715

3. RXN-9788, EC 2.8.1.7
   2 Reducedferredoxin + a ThiI persulfide + Adenylated-ThiS-Proteins -> AMP + 2 Oxidizedferredoxin + a [ThiI sulfur-carrier protein]-L-cysteine + C-terminal Gly-NH-CH(2)-C(O)SH residue  (cytosol)
   Genes: NODE_1_length_542186_cov_348.989008_449881_448715

Genes: NODE_1_length_542186_cov_348.989008_417155_415350, NODE_1_length_542186_cov_348.989008_449881_448715